Ribosome - Helicobacter pylori Shi417
KEGG pathway hhr03010
Organism: Helicobacter pylori Shi417 (Prokaryotes > Bacteria > Campylobacterota > Helicobacter)
The steps and any description are KEGG's general ones. This genome's genes are matched to them by orthology.
Class: Genetic Information Processing > Translation

Genes:
rpsA (HPSH417_04965): 30S ribosomal protein S1 [K02945]
rpsB (HPSH417_07795): 30S ribosomal protein S2 [K02967]
rpsC (HPSH417_06450): 30S ribosomal protein S3 [K02982]
rpsD (HPSH417_06355): 30S ribosomal protein S4 [K02986]
rpsE (HPSH417_06395): 30S ribosomal protein S5 [K02988]
rpsF (HPSH417_06115): 30S ribosomal protein S6 [K02990]
HPSH417_05860: 30S ribosomal protein S7 [K02992]
rpsH (HPSH417_06410): 30S ribosomal protein S8 [K02994]
rpsI (HPSH417_00395): 30S ribosomal protein S9 [K02996]
rpsJ (HPSH417_06485): 30S ribosomal protein S10 [K02946]
HPSH417_06360: 30S ribosomal protein S11 [K02948]
rpsL (HPSH417_05865): 30S ribosomal protein S12 [K02950]
rpsM (HPSH417_06365): 30S ribosomal protein S13 [K02952]
rpsN (HPSH417_06415): 30S ribosomal protein S14 [K02954]
rpsO (HPSH417_02035): 30S ribosomal protein S15 [K02956]
rpsP (HPSH417_05455): 30S ribosomal protein S16 [K02959]
rpsQ (HPSH417_06435): 30S ribosomal protein S17 [K02961]
rpsR (HPSH417_06105): 30S ribosomal protein S18 [K02963]
rpsS (HPSH417_06460): 30S ribosomal protein S19 [K02965]
rpsT (HPSH417_00360): 30S ribosomal protein S20 [K02968]
rpsU (HPSH417_02695): 30S ribosomal protein S21 [K02970]
rplA (HPSH417_05890): 50S ribosomal protein L1 [K02863]
rplB (HPSH417_06465): 50S ribosomal protein L2 [K02886]
rplC (HPSH417_06480): 50S ribosomal protein L3 [K02906]
rplD (HPSH417_06475): 50S ribosomal protein L4 [K02926]
rplE (HPSH417_06420): 50S ribosomal protein L5 [K02931]
rplF (HPSH417_06405): 50S ribosomal protein L6 [K02933]
rplL (HPSH417_05880): 50S ribosomal protein L7/L12 [K02935]
rplI (HPSH417_02445): 50S ribosomal protein L9 [K02939]
rplJ (HPSH417_05885): 50S ribosomal protein L10 [K02864]
rplK (HPSH417_05895): 50S ribosomal protein L11 [K02867]
rplM (HPSH417_00400): 50S ribosomal protein L13 [K02871]
rplN (HPSH417_06430): 50S ribosomal protein L14 [K02874]
rplO (HPSH417_06390): 50S ribosomal protein L15 [K02876]
rplP (HPSH417_06445): 50S ribosomal protein L16 [K02878]
rplQ (HPSH417_06345): 50S ribosomal protein L17 [K02879]
rplR (HPSH417_06400): 50S ribosomal protein L18 [K02881]
rplS (HPSH417_05435): 50S ribosomal protein L19 [K02884]
rplT (HPSH417_00605): 50S ribosomal protein L20 [K02887]
rplU (HPSH417_01500): 50S ribosomal protein L21 [K02888]
rplV (HPSH417_06455): 50S ribosomal protein L22 [K02890]
rplW (HPSH417_06470): 50S ribosomal protein L23 [K02892]
rplX (HPSH417_06425): 50S ribosomal protein L24 [K02895]
HPSH417_07300: 50S ribosomal protein L25/general stress protein Ctc [K02897]
rpmA (HPSH417_01505): 50S ribosomal protein L27 [K02899]
rpmB (HPSH417_02340): 50S ribosomal protein L28 [K02902]
HPSH417_06440: 50S ribosomal protein L29 [K02904]
rpmE (HPSH417_02635): 50S ribosomal protein L31 [K02909]
rpmF (HPSH417_01000): 50S ribosomal protein L32 [K02911]
rpmG (HPSH417_05910): 50S ribosomal protein L33 [K02913]
rpmH (HPSH417_07030): 50S ribosomal protein L34 [K02914]
rpmI (HPSH417_00600): 50S ribosomal protein L35 [K02916]
rpmJ (HPSH417_06370): 50S ribosomal protein L36 [K02919]
HPSH417_r08133: 16S ribosomal RNA [K01977]
HPSH417_r08135: 16S ribosomal RNA [K01977]
HPSH417_r08137: 23S ribosomal RNA [K01980]
HPSH417_r08139: 23S ribosomal RNA [K01980]
HPSH417_r08129: 5S ribosomal RNA [K01985]
HPSH417_r08131: 5S ribosomal RNA [K01985]
